SRR9219823.asm1 (Gibbons-Lab/2021_microbiome_course_data): PHAs Metabolism
Organism: an organism or community that the file does not name
96 reactions and 4 genes.
The model file names no subsystems; reactions are grouped by the subsystem or pathway that their identifiers have in BiGG, VMH, KEGG or MetaCyc, so a group may be only a fragment of its pathway.

reaction | equation | compartment | EC | gene rule | PMID
3HAACOAT80: 3 Hydroxyacyl ACPCoA Transacylase | (R)-3-Hydroxyoctanoyl-[acyl-carrier protein] + Coenzyme A <=> Acyl carrier protein + (R)-Hydroxyoctanoyl-CoA | cytosol | - | - | -
RECOAH3: 3 hydroxyacyl Coa dehydratase   3R  3 hydroxyoctanoyl CoA | (R)-Hydroxyoctanoyl-CoA <=> H2O + Trans-Oct-2-enoyl-CoA | cytosol | - | k141_4_1 | -
RHACOAE80: R hydroxy acyl CoA thioesterase  C80 | (R)-Hydroxyoctanoyl-CoA + H2O => 3 hydroxyoctanoic acid + Coenzyme A + H+ | cytosol | - | k141_29_47 | -
ACSPHAC80: R 3 Hydroxyacid Acyl CoA Synthetase  C80 | 3 hydroxyoctanoic acid + ATP + Coenzyme A => (R)-Hydroxyoctanoyl-CoA + AMP + Diphosphate | cytosol | - | k141_158_96 | -
RHACOAR80: 3R  3 Hydroxyacyl CoANADP oxidoreductase | 3-Oxooctanoyl-CoA + H+ + Nicotinamide adenine dinucleotide phosphate - reduced <=> (R)-Hydroxyoctanoyl-CoA + Nicotinamide adenine dinucleotide phosphate | cytosol | 1.1.1.36 | k141_135_43 | -
ACSPHAC40: R 3 Hydroxyacid Acyl CoA Synthetase  C40 | ATP + (R)-3-Hydroxybutanoate + Coenzyme A => (R)-3-Hydroxybutyryl-CoA + AMP + Diphosphate | cytosol | - | k141_158_96 | -
HATBH: 3 Hydroxy 4 Acetylthiobutanoyl CoA Hydrolase | 3 Hydroxy 4 acetylthiobutanyl CoA + H2O => 3 Hydroxy 4 acetylthiobutanoic acid + Coenzyme A + H+ | cytosol | - | k141_29_47 | -
RHACOAR100: 3R  3 Hydroxyacyl CoANADP oxidoreductase | 3-Oxodecanoyl-CoA + H+ + Nicotinamide adenine dinucleotide phosphate - reduced <=> (R)-Hydroxydecanoyl-CoA + Nicotinamide adenine dinucleotide phosphate | cytosol | 1.1.1.36 | k141_135_43 | -
RECOAH4: 3 hydroxyacyl Coa dehydratase   3R  3 hydroxydecanoyl CoA | (R)-Hydroxydecanoyl-CoA <=> Trans-Dec-2-enoyl-CoA + H2O | cytosol | - | k141_4_1 | -
RHACOAE100: R hydroxy acyl CoA thioesterase  C100 | (R)-Hydroxydecanoyl-CoA + H2O => 3 hydroxydecanoic acid + Coenzyme A + H+ | cytosol | - | k141_29_47 | -
ACSPHAC100: R 3 Hydroxyacid Acyl CoA Synthetase  C100 | 3 hydroxydecanoic acid + ATP + Coenzyme A => (R)-Hydroxydecanoyl-CoA + AMP + Diphosphate | cytosol | - | k141_158_96 | -
RHACOAR101: 3R  3 Hydroxyacyl CoANADP oxidoreductase | 3 oxo 4Z decenoyl CoA + H+ + Nicotinamide adenine dinucleotide phosphate - reduced <=> 3 Hydroxy 4Z decenoyl CoA + Nicotinamide adenine dinucleotide phosphate | cytosol | - | k141_135_43 | -
RECOAH26: 3 hydroxyacyl Coa dehydratase   R  3 hydroxy  4Z  decenyl CoA | 3 Hydroxy 4Z decenoyl CoA <=> 2 trans 4 cis decadienoyl CoA + H2O | cytosol | - | k141_4_1 | -
RHACOAEP101: R hydroxy phenyl acyl CoA thioesterase  C101 | 3 Hydroxy 4Z decenoyl CoA + H2O => 3 Hydroxy 4Z decenic acid + Coenzyme A + H+ | cytosol | - | k141_29_47 | -
ACSPHAC101: R 3 Hydroxyacid Acyl CoA Synthetase  C101 | 3 Hydroxy 4Z decenic acid + ATP + Coenzyme A => 3 Hydroxy 4Z decenoyl CoA + AMP + Diphosphate | cytosol | - | k141_158_96 | -
RHACOAR120: R  Hydroxyacyl CoANADP oxidoreductase | 3-Oxododecanoyl-CoA + H+ + Nicotinamide adenine dinucleotide phosphate - reduced <=> (R)-3-Hydroxydodecanoyl-CoA + Nicotinamide adenine dinucleotide phosphate | cytosol | - | k141_135_43 | -
RECOAH5: 3 hydroxyacyl Coa dehydratase   3R  3 hydroxydodecanoyl CoA | (R)-3-Hydroxydodecanoyl-CoA <=> Trans-Dodec-2-enoyl-CoA + H2O | cytosol | - | k141_4_1 | -
RHACOAE120: R hydroxy acyl CoA thioesterase  C120 | (R)-3-Hydroxydodecanoyl-CoA + H2O => 3 Hydroxydodecanoic acid + Coenzyme A + H+ | cytosol | - | k141_29_47 | -
ACSPHAC120: R 3 Hydroxyacid Acyl CoA Synthetase  C120 | 3 Hydroxydodecanoic acid + ATP + Coenzyme A => (R)-3-Hydroxydodecanoyl-CoA + AMP + Diphosphate | cytosol | - | k141_158_96 | -
RHACOAR121d5: R  Hydroxyacyl CoANADP oxidoreductase | 3 oxo 5Z dodedecenyl CoA + H+ + Nicotinamide adenine dinucleotide phosphate - reduced <=> (R)-Hydroxydodecanoyl-5-en-CoA + Nicotinamide adenine dinucleotide phosphate | cytosol | - | k141_135_43 | -
RECOAH22: 3 hydroxyacyl Coa dehydratase   3R  3 hydroxy  5Z  dodedecenyl CoA | (R)-Hydroxydodecanoyl-5-en-CoA <=> Trans cis dodedeca 2 5 dienoyl CoA + H2O | cytosol | - | k141_4_1 | -
RHACOAE121: R hydroxy acyl CoA thioesterase  C121 | (R)-Hydroxydodecanoyl-5-en-CoA + H2O => 3 Hydroxydodecanoic 5 en acid + Coenzyme A + H+ | cytosol | - | k141_29_47 | -
ACSPHAC121: R 3 Hydroxyacid Acyl CoA Synthetase  C121 | 3 Hydroxydodecanoic 5 en acid + ATP + Coenzyme A => (R)-Hydroxydodecanoyl-5-en-CoA + AMP + Diphosphate | cytosol | - | k141_158_96 | -
RHACOAR121d6: R  Hydroxyacyl CoANADP oxidoreductase | 3 oxo 6Z dodedecenyl CoA + H+ + Nicotinamide adenine dinucleotide phosphate - reduced <=> 3 hydroxy 6Z dodedecenyl CoA + Nicotinamide adenine dinucleotide phosphate | cytosol | - | k141_135_43 | -
RECOAH25: 3 hydroxyacyl Coa dehydratase   R  3 hydroxy  6Z  dodedecenyl CoA | 3 hydroxy 6Z dodedecenyl CoA <=> Trans cis dodedec 2 6 dienoyl CoA + H2O | cytosol | - | k141_4_1 | -
RHACOAE121d6: R hydroxy acyl CoA thioesterase  C121d6 | 3 hydroxy 6Z dodedecenyl CoA + H2O => 3 Hydroxydodecanoic 6 en acid + Coenzyme A + H+ | cytosol | - | k141_29_47 | -
ACSPHAC121d6: R 3 Hydroxyacid Acyl CoA Synthetase  C121d6 | 3 Hydroxydodecanoic 6 en acid + ATP + Coenzyme A => 3 hydroxy 6Z dodedecenyl CoA + AMP + Diphosphate | cytosol | - | k141_158_96 | -
RHACOAR140: 3R  3 Hydroxyacyl CoANADP oxidoreductase | 3-Oxotetradecanoyl-CoA + H+ + Nicotinamide adenine dinucleotide phosphate - reduced <=> (R)-3-hydroxytetradecanoyl-coa + Nicotinamide adenine dinucleotide phosphate | cytosol | 1.1.1.36 | k141_135_43 | -
RECOAH6: 3 hydroxyacyl Coa dehydratase   3R  3 hydroxytetradecanoyl CoA | (R)-3-hydroxytetradecanoyl-coa <=> H2O + Trans-Tetradec-2-enoyl-CoA | cytosol | - | k141_4_1 | -
RHACOAE140: R hydroxy acyl CoA thioesterase  C140 | (R)-3-hydroxytetradecanoyl-coa + H2O => 3 Hydroxytetradecanoic acid + Coenzyme A + H+ | cytosol | - | k141_29_47 | -
ACSPHAC140: R 3 Hydroxyacid Acyl CoA Synthetase  C140 | 3 Hydroxytetradecanoic acid + ATP + Coenzyme A => (R)-3-hydroxytetradecanoyl-coa + AMP + Diphosphate | cytosol | - | k141_158_96 | -
RHACOAR141d5: R  Hydroxyacyl CoANADP oxidoreductase | 3 oxo 5Z tetradecenyl CoA + H+ + Nicotinamide adenine dinucleotide phosphate - reduced <=> 3 hydroxy 5Z tetradecenyl CoA + Nicotinamide adenine dinucleotide phosphate | cytosol | - | k141_135_43 | -
RECOAH23: 3 hydroxyacyl Coa dehydratase   3R  3 hydroxy  5Z  tetradecenyl CoA | 3 hydroxy 5Z tetradecenyl CoA <=> H2O + Trans cis tetradeca 2 5 dienoyl CoA | cytosol | - | k141_4_1 | -
RHACOAE141d5: R hydroxy acyl CoA thioesterase  C141 | 3 hydroxy 5Z tetradecenyl CoA + H2O => 3 hydroxy 5Z tetradecenic acid + Coenzyme A + H+ | cytosol | - | k141_29_47 | -
ACSPHAC141d5: R 3 Hydroxyacid Acyl CoA Synthetase  C141 | 3 hydroxy 5Z tetradecenic acid + ATP + Coenzyme A => 3 hydroxy 5Z tetradecenyl CoA + AMP + Diphosphate | cytosol | - | k141_158_96 | -
RHACOAR141d7: R  Hydroxyacyl CoANADP oxidoreductase | 3 oxo 7Z tetradecenyl CoA + H+ + Nicotinamide adenine dinucleotide phosphate - reduced <=> (R)-3-hydroxy-cis-myristol-7-eoyl-CoA + Nicotinamide adenine dinucleotide phosphate | cytosol | - | k141_135_43 | -
RECOAH21: 3 hydroxyacyl Coa dehydratase   3R  3 hydroxy  7Z  tetradecenyl CoA | (R)-3-hydroxy-cis-myristol-7-eoyl-CoA <=> H2O + Trans cis tetradeca 2 7 dienoyl CoA | cytosol | - | k141_4_1 | -
RHACOAE141: R hydroxy acyl CoA thioesterase  C141 | (R)-3-hydroxy-cis-myristol-7-eoyl-CoA + H2O => 3 hydroxy cis myristol 7 en + Coenzyme A + H+ | cytosol | - | k141_29_47 | -
ACSPHAC141: R 3 Hydroxyacid Acyl CoA Synthetase  C141 | 3 hydroxy cis myristol 7 en + ATP + Coenzyme A => (R)-3-hydroxy-cis-myristol-7-eoyl-CoA + AMP + Diphosphate | cytosol | - | k141_158_96 | -
RHACOAR142: R  Hydroxyacyl CoANADP oxidoreductase | 3 oxo 5Z 8Z tetradec dienyl CoA + H+ + Nicotinamide adenine dinucleotide phosphate - reduced <=> 3 hydroxy 5Z 8Z tetradecedienyl CoA + Nicotinamide adenine dinucleotide phosphate | cytosol | - | k141_135_43 | -
RECOAH24: 3 hydroxyacyl Coa dehydratase   3R  3 hydroxy 5Z 8Z  tetradecedienyl CoA | 3 hydroxy 5Z 8Z tetradecedienyl CoA <=> H2O + Trans cis cis tetradec 2 5 8 trienoyl CoA | cytosol | - | k141_4_1 | -
RHACOAE142: R hydroxy acyl CoA thioesterase  C142 | 3 hydroxy 5Z 8Z tetradecedienyl CoA + H2O => 3 hydroxy 5Z 8Z tetradecedienic acid + Coenzyme A + H+ | cytosol | - | k141_29_47 | -
ACSPHAC142: R 3 Hydroxyacid Acyl CoA Synthetase  C142 | 3 hydroxy 5Z 8Z tetradecedienic acid + ATP + Coenzyme A => 3 hydroxy 5Z 8Z tetradecedienyl CoA + AMP + Diphosphate | cytosol | - | k141_158_96 | -
RHACOAR60: 3R  3 Hydroxyacyl CoANADP oxidoreductase | 3-Oxohexanoyl-CoA + H+ + Nicotinamide adenine dinucleotide phosphate - reduced <=> (R)-Hydroxyhexanoyl-CoA + Nicotinamide adenine dinucleotide phosphate | cytosol | 1.1.1.36 | k141_135_43 | -
RECOAH2: 3 hydroxyacyl Coa dehydratase   3R  3 hydroxyhexanoyl CoA | (R)-Hydroxyhexanoyl-CoA <=> H2O + Trans-Hex-2-enoyl-CoA | cytosol | - | k141_4_1 | -
RHACOAE60: R hydroxy acyl CoA thioesterase  C60 | (R)-Hydroxyhexanoyl-CoA + H2O => 3 hydroxyhexanoic acid + Coenzyme A + H+ | cytosol | - | k141_29_47 | -
ACSPHAC60: R 3 Hydroxyacid Acyl CoA Synthetase  C60 | 3 hydroxyhexanoic acid + ATP + Coenzyme A => (R)-Hydroxyhexanoyl-CoA + AMP + Diphosphate | cytosol | - | k141_158_96 | -
RHACOAR70: 3R  3 Hydroxyacyl CoANADP oxidoreductase | 3 oxoheptanoyl CoA + H+ + Nicotinamide adenine dinucleotide phosphate - reduced <=> 3 Hydroxyheptanoyl CoA + Nicotinamide adenine dinucleotide phosphate | cytosol | - | k141_135_43 | -
RECOAH9: 3 hydroxyacyl Coa dehydratase   3R  3 hydroxyheptanoyl CoA | 3 Hydroxyheptanoyl CoA <=> H2O + Hep 2 enoyl CoA | cytosol | - | k141_4_1 | -
RHACOAE70: R hydroxy acyl CoA thioesterase  C70 | 3 Hydroxyheptanoyl CoA + H2O => 3 hydroxyheptanoic acid + Coenzyme A + H+ | cytosol | - | k141_29_47 | -
ACSPHAC70: R 3 Hydroxyacid Acyl CoA Synthetase  C70 | 3 hydroxyheptanoic acid + ATP + Coenzyme A => 3 Hydroxyheptanoyl CoA + AMP + Diphosphate | cytosol | - | k141_158_96 | -
RHACOAR90: 3R  3 Hydroxyacyl CoANADP oxidoreductase | 3 Oxononanoyl CoA + H+ + Nicotinamide adenine dinucleotide phosphate - reduced <=> 3 Hydroxynonanoyl CoA + Nicotinamide adenine dinucleotide phosphate | cytosol | - | k141_135_43 | -
RECOAH10: 3 hydroxyacyl Coa dehydratase   3R  3 hydroxynonanoyl CoA | 3 Hydroxynonanoyl CoA <=> H2O + Nona 2 enoyl CoA | cytosol | - | k141_4_1 | -
RHACOAE90: R hydroxy acyl CoA thioesterase  C90 | 3 Hydroxynonanoyl CoA + H2O => 3 hydroxynonanoic acid + Coenzyme A + H+ | cytosol | - | k141_29_47 | -
ACSPHAC90: R 3 Hydroxyacid Acyl CoA Synthetase  C90 | 3 hydroxynonanoic acid + ATP + Coenzyme A => 3 Hydroxynonanoyl CoA + AMP + Diphosphate | cytosol | - | k141_158_96 | -
RHACOARP100: R  Hydroxyacyl CoANADP oxidoreductase | 3 Oxophenyldecanoyl CoA + H+ + Nicotinamide adenine dinucleotide phosphate - reduced <=> 3 Hydroxyphenyldecanoyl CoA + Nicotinamide adenine dinucleotide phosphate | cytosol | - | k141_135_43 | -
RECOAH11: 3 hydroxyacyl Coa dehydratase   3R  3 hydroxyphenyldecanoyl CoA | 3 Hydroxyphenyldecanoyl CoA <=> H2O + Phenyl deca 2 enoyl CoA | cytosol | - | k141_4_1 | -
RHACOAEP100: R hydroxy phenyl acyl CoA thioesterase  Phenyl C100 | 3 Hydroxyphenyldecanoyl CoA + H2O => 3 Hydroxy 10 phenyldecanoic acid + Coenzyme A + H+ | cytosol | - | k141_29_47 | -
ACSPHACP100: R 3 Hydroxyacid Acyl CoA Synthetase  Phenyl C100 | 3 Hydroxy 10 phenyldecanoic acid + ATP + Coenzyme A => 3 Hydroxyphenyldecanoyl CoA + AMP + Diphosphate | cytosol | - | k141_158_96 | -
RHACOARP40: R  Hydroxyacyl CoANADP oxidoreductase | 3 Oxophenylbutanoyl CoA + H+ + Nicotinamide adenine dinucleotide phosphate - reduced <=> 3 Hydroxyphenylbutanoyl CoA + Nicotinamide adenine dinucleotide phosphate | cytosol | - | k141_135_43 | -
RECOAH17: 3 hydroxyacyl Coa dehydratase   3R  3 hydroxyphenylbutanoyl CoA | 3 Hydroxyphenylbutanoyl CoA <=> H2O + 4 Phenyl but 2 enoyl CoA | cytosol | - | k141_4_1 | -
RHACOAEP40: R hydroxy phenyl acyl CoA thioesterase  Phenyl C40 | 3 Hydroxyphenylbutanoyl CoA + H2O => 3 Hydroxyphenylbutanoic acid + Coenzyme A + H+ | cytosol | - | k141_29_47 | -
ACSPHACP40: R 3 Hydroxyacid Acyl CoA Synthetase  Phenyl C40 | 3 Hydroxyphenylbutanoic acid + ATP + Coenzyme A => 3 Hydroxyphenylbutanoyl CoA + AMP + Diphosphate | cytosol | - | k141_158_96 | -
RHACOARP50: R  Hydroxyacyl CoANADP oxidoreductase | 3 Oxophenylpentanoyl CoA + H+ + Nicotinamide adenine dinucleotide phosphate - reduced <=> 3 Hydroxyphenylpentanoyl CoA + Nicotinamide adenine dinucleotide phosphate | cytosol | - | k141_135_43 | -
RECOAH16: 3 hydroxyacyl Coa dehydratase   3R  3 hydroxyphenylpentanoyl CoA | 3 Hydroxyphenylpentanoyl CoA <=> H2O + Phenyl pent 2 enoyl CoA | cytosol | - | k141_4_1 | -
RHACOAEP50: R hydroxy phenyl acyl CoA thioesterase  Phenyl C50 | 3 Hydroxyphenylpentanoyl CoA + H2O => 3 Hydroxy 5 phenylpentanoic acic + Coenzyme A + H+ | cytosol | - | k141_29_47 | -
ACSPHACP50: R 3 Hydroxyacid Acyl CoA Synthetase  Phenyl C50 | 3 Hydroxy 5 phenylpentanoic acic + ATP + Coenzyme A => 3 Hydroxyphenylpentanoyl CoA + AMP + Diphosphate | cytosol | - | k141_158_96 | -
RHACOARP60: R  Hydroxyacyl CoANADP oxidoreductase | 3 Oxophenylhexanoyl CoA + H+ + Nicotinamide adenine dinucleotide phosphate - reduced <=> 3 Hydroxyphenylhexanoyl CoA + Nicotinamide adenine dinucleotide phosphate | cytosol | - | k141_135_43 | -
RECOAH15: 3 hydroxyacyl Coa dehydratase   3R  3 hydroxyphenylhexanoyl CoA | 3 Hydroxyphenylhexanoyl CoA <=> H2O + Phenyl hexa 2 enoyl CoA | cytosol | - | k141_4_1 | -
RHACOAEP60: R hydroxy phenyl acyl CoA thioesterase  Phenyl C60 | 3 Hydroxyphenylhexanoyl CoA + H2O => 3 Hydroxy 6 phenylhexanoic acid + Coenzyme A + H+ | cytosol | - | k141_29_47 | -
ACSPHACP60: R 3 Hydroxyacid Acyl CoA Synthetase  Phenyl C60 | 3 Hydroxy 6 phenylhexanoic acid + ATP + Coenzyme A => 3 Hydroxyphenylhexanoyl CoA + AMP + Diphosphate | cytosol | - | k141_158_96 | -
RHACOARP70: R  Hydroxyacyl CoANADP oxidoreductase | 3 Oxophenylheptanoyl CoA + H+ + Nicotinamide adenine dinucleotide phosphate - reduced <=> 3 Hydroxyphenylheptanoyl CoA + Nicotinamide adenine dinucleotide phosphate | cytosol | - | k141_135_43 | -
RECOAH14: 3 hydroxyacyl Coa dehydratase   3R  3 hydroxyphenylheptanoyl CoA | 3 Hydroxyphenylheptanoyl CoA <=> H2O + Phenyl hepta 2 enoyl CoA | cytosol | - | k141_4_1 | -
RHACOAEP70: R hydroxy phenyl acyl CoA thioesterase  Phenyl C70 | 3 Hydroxyphenylheptanoyl CoA + H2O => 3 Hydroxy 7 phenylheptanoic acid + Coenzyme A + H+ | cytosol | - | k141_29_47 | -
ACSPHACP70: R 3 Hydroxyacid Acyl CoA Synthetase  Phenyl C70 | 3 Hydroxy 7 phenylheptanoic acid + ATP + Coenzyme A => 3 Hydroxyphenylheptanoyl CoA + AMP + Diphosphate | cytosol | - | k141_158_96 | -
RHACOARP80: R  Hydroxyacyl CoANADP oxidoreductase | 3 Oxophenyloctanoyl CoA + H+ + Nicotinamide adenine dinucleotide phosphate - reduced <=> 3 Hydroxyphenyloctanoyl CoA + Nicotinamide adenine dinucleotide phosphate | cytosol | - | k141_135_43 | -
RECOAH13: 3 hydroxyacyl Coa dehydratase   3R  3 hydroxyphenyloctanoyl CoA | 3 Hydroxyphenyloctanoyl CoA <=> H2O + Phenyl octa 2 enoyl CoA | cytosol | - | k141_4_1 | -
RHACOAEP80: R hydroxy phenyl acyl CoA thioesterase  Phenyl C80 | 3 Hydroxyphenyloctanoyl CoA + H2O => 3 Hydroxy 8 phenyloctanoic acid + Coenzyme A + H+ | cytosol | - | k141_29_47 | -
ACSPHACP80: R 3 Hydroxyacid Acyl CoA Synthetase  Phenyl C80 | 3 Hydroxy 8 phenyloctanoic acid + ATP + Coenzyme A => 3 Hydroxyphenyloctanoyl CoA + AMP + Diphosphate | cytosol | - | k141_158_96 | -
RHACOARP90: R  Hydroxyacyl CoANADP oxidoreductase | 3 Oxophenylnonanoyl CoA + H+ + Nicotinamide adenine dinucleotide phosphate - reduced <=> 3 Hydroxyphenylnonanoyl CoA + Nicotinamide adenine dinucleotide phosphate | cytosol | - | k141_135_43 | -
RECOAH12: 3 hydroxyacyl Coa dehydratase   3R  3 hydroxyphenylnonanoyl CoA | 3 Hydroxyphenylnonanoyl CoA <=> H2O + Phenyl nona 2 enoyl CoA | cytosol | - | k141_4_1 | -
RHACOAEP90: R hydroxy phenyl acyl CoA thioesterase  Phenyl C90 | 3 Hydroxyphenylnonanoyl CoA + H2O => 3 Hydroxy 9 phenylnonanoic acid + Coenzyme A + H+ | cytosol | - | k141_29_47 | -
ACSPHACP90: R 3 Hydroxyacid Acyl CoA Synthetase  Phenyl C90 | 3 Hydroxy 9 phenylnonanoic acid + ATP + Coenzyme A => 3 Hydroxyphenylnonanoyl CoA + AMP + Diphosphate | cytosol | - | k141_158_96 | -
RHACOART60: R  Hydroxyacyl CoANADP oxidoreductase | 3 Oxo 6 acetylthiohexanoyl CoA + H+ + Nicotinamide adenine dinucleotide phosphate - reduced <=> 3 Hydroxy 6 acetylthiohexanoyl CoA + Nicotinamide adenine dinucleotide phosphate | cytosol | - | k141_135_43 | -
RECOAH19: 3 hydroxyacyl Coa dehydratase   3R  3 hydroxy 6 acetylthiohexanoyl CoA | 3 Hydroxy 6 acetylthiohexanoyl CoA <=> 6 acetylthiohex 2 enoyl CoA + H2O | cytosol | - | k141_4_1 | -
RHACOAET60: R hydroxy acetylthio acyl CoA thioesterase  Acetylthio C60 | 3 Hydroxy 6 acetylthiohexanoyl CoA + H2O => 3 Hydroxy 6acetylthiohexanoic acid + Coenzyme A + H+ | cytosol | - | k141_29_47 | -
ACSPHACT60: R 3 Hydroxyacid Acyl CoA Synthetase  Acetylthio C60 | 3 Hydroxy 6acetylthiohexanoic acid + ATP + Coenzyme A => 3 Hydroxy 6 acetylthiohexanoyl CoA + AMP + Diphosphate | cytosol | - | k141_158_96 | -
ACSPHAC160: R 3 Hydroxyacid Acyl CoA Synthetase  C160 | 3 Hydroxyhexadecanoic acid + ATP + Coenzyme A => 3 Hydroxyhexadecanoyl CoA + AMP + Diphosphate | cytosol | - | k141_158_96 | -
RECOAH7: 3 hydroxyacyl Coa dehydratase   3R  3 hydroxyhexadecanoyl CoA | 3 Hydroxyhexadecanoyl CoA <=> H2O + Trans-Hexadec-2-enoyl-CoA | cytosol | - | k141_4_1 | -
RHACOAE160: R hydroxy acyl CoA thioesterase  C160 | 3 Hydroxyhexadecanoyl CoA + H2O => 3 Hydroxyhexadecanoic acid + Coenzyme A + H+ | cytosol | - | k141_29_47 | -
ACSPHAC50: R 3 Hydroxyacid Acyl CoA Synthetase  C50 | 3 Hydroxypentanoic acid + ATP + Coenzyme A => 3 Hydroxpypentoyl CoA + AMP + Diphosphate | cytosol | - | k141_158_96 | -
RECOAH8: 3 hydroxyacyl Coa dehydratase   3R  3 hydroxypentanoyl CoA | 3 Hydroxpypentoyl CoA <=> H2O + Pent-2-enoyl-CoA | cytosol | - | k141_4_1 | -
RHACOAE50: R hydroxy acyl CoA thioesterase  C50 | 3 Hydroxpypentoyl CoA + H2O => 3 Hydroxypentanoic acid + Coenzyme A + H+ | cytosol | - | k141_29_47 | -
ACSPHACT40: R 3 Hydroxyacid Acyl CoA Synthetase  Acetylthio C40 | 3 Hydroxy 4 acetylthiobutanoic acid + ATP + Coenzyme A => 3 Hydroxy 4 acetylthiobutanyl CoA + AMP + Diphosphate | cytosol | - | k141_158_96 | -
RECOAH20: 3 hydroxyacyl Coa dehydratase   3R  3 hydroxy 4 acetylthiobutanoyl CoA | 3 Hydroxy 4 acetylthiobutanyl CoA <=> 4 acetylthiobut 2 enoyl CoA + H2O | cytosol | - | k141_4_1 | -
RHACOAET40: R hydroxy acetylthio acyl CoA thioesterase  Acetylthio C40 | 3 Hydroxy 4 acetylthiobutanyl CoA + H2O => 3 Hydroxy 4 acetylthiobutanoic acid + Coenzyme A + H+ | cytosol | - | k141_29_47 | -

Genes: k141_158_96, k141_29_47, k141_4_1, k141_135_43